Glycolysis/ Gluconeogenesis in Acinetobacter baumannii strain 1096997.4
Subsystem of iCN718 strain model 1096997.4, a genome-scale metabolic model of Acinetobacter baumannii strain 1096997.4. It holds 17 reactions and 30 genes.

reaction | equation | compartment | EC | gene rule | PMID
GALM1: Aldose 1-epimerase (glucose) | D-Glucose (glc__bD_c) <=> D-Glucose (glc__D_c) | cytosol | - | ABAYE2829 | -
PGMT: Phosphoglucomutase | D-Glucose 1-phosphate <=> D-Glucose 6-phosphate | cytosol | 5.4.2.2, 5.4.2.5, 5.4.2.8 | ABAYE2928 or ABAYE3800 | -
G6PI: Glucose 6 phosphate isomerase | D-Glucose 6-phosphate <=> Beta D glucose 6 phosphate C6H11O9P | cytosol | 5.1.3.15, 5.3.1.9 | ABAYE3801 | -
G6PI3: Glucose 6 phosphate isomerase | Beta D glucose 6 phosphate C6H11O9P <=> D-Fructose 6-phosphate | cytosol | 5.3.1.9 | ABAYE3801 | -
PGI: Glucose-6-phosphate isomerase | D-Glucose 6-phosphate <=> D-Fructose 6-phosphate | cytosol | 5.3.1.9 | ABAYE3801 | -
FBP: Fructose-bisphosphatase | D-Fructose 1,6-bisphosphate + H2O => D-Fructose 6-phosphate + Phosphate | cytosol | 3.1.3.11 | ABAYE0899 | -
FBA: Fructose-bisphosphate aldolase | D-Fructose 1,6-bisphosphate <=> Dihydroxyacetone phosphate + Glyceraldehyde 3-phosphate | cytosol | 4.1.2.13 | ABAYE2088 | -
TPI: Triose-phosphate isomerase | Dihydroxyacetone phosphate <=> Glyceraldehyde 3-phosphate | cytosol | 5.3.1.1 | ABAYE3443 | -
GAPD: Glyceraldehyde-3-phosphate dehydrogenase | Glyceraldehyde 3-phosphate + NAD+ + Phosphate <=> 3-Phospho-D-glyceroyl phosphate + H+ + NADH | cytosol | 1.2.1.12, 1.2.1.59 | ABAYE0958 | -
PGK: Phosphoglycerate kinase | 3-Phospho-D-glycerate + ATP C10H12N5O13P3 <=> 3-Phospho-D-glyceroyl phosphate + ADP C10H12N5O10P2 | cytosol | 2.7.2.3 | ABAYE2090 | -
PGM: Phosphoglycerate mutase | D-Glycerate 2-phosphate <=> 3-Phospho-D-glycerate | cytosol | 5.4.2.1, 5.4.2.11, 5.4.2.12 | ABAYE3537 | -
ENO: Enolase | D-Glycerate 2-phosphate <=> H2O + Phosphoenolpyruvate | cytosol | 4.2.1.11 | ABAYE1669 | -
ALCD2x: Alcohol dehydrogenase (ethanol) | Ethanol + NAD+ <=> Acetaldehyde + H+ + NADH | cytosol | 1.1.1.1, 1.1.1.71 | ABAYE0763 or ABAYE1463 or ABAYE1522 or ABAYE1861 or p2ABAYE0004 or p3ABAYE0020 or p3ABAYE0024 | -
ALDD2x: Aldehyde dehydrogenase (acetaldehyde, NAD) | Acetaldehyde + H2O + NAD+ => Acetate + 2 H+ + NADH | cytosol | 1.2.1.3, 1.2.1.5 | ABAYE1028 or ABAYE1460 or ABAYE2333 or ABAYE2837 | -
ACS: Acetyl-CoA synthetase | Acetate + ATP C10H12N5O13P3 + CoA <=> Acetyl-CoA + AMP C10H12N5O7P + Diphosphate | cytosol | 6.2.1.1 | ABAYE0179 or ABAYE1413 or ABAYE3766 | -
PDHbr: Pyruvate dehydrogenase (dihydrolipoamide) reversible | S-Acetyldihydrolipoamide + CoA <=> Acetyl-CoA + Dihydrolipoamide C8H17NOS2 | cytosol | 2.3.1.12, 2.3.1.168 | ABAYE0158 or ABAYE1946 | -
PDHcr: Pyruvate dehydrogenase (dihydrolipoamide dehydrogenase) reversible | Dihydrolipoamide C8H17NOS2 + NAD+ => H+ + Lipoamide C8H15NOS2 + NADH | cytosol | 1.8.1, 1.8.1.4 | ABAYE0505 or ABAYE0782 or ABAYE1945 | -

Genes: ABAYE2829, ABAYE3801, ABAYE2928, ABAYE3800, ABAYE0899, ABAYE2088, ABAYE3443, ABAYE0958, ABAYE2090, ABAYE3537, ABAYE1669, ABAYE0179, ABAYE1413, ABAYE3766, ABAYE1028, ABAYE1460, ABAYE2333, ABAYE2837, ABAYE0763, ABAYE1463, ABAYE1522, ABAYE1861, p2ABAYE0004, p3ABAYE0020, p3ABAYE0024, ABAYE0158, ABAYE1946, ABAYE0505, ABAYE0782, ABAYE1945